One subsystem of Path2Models BMID000000140220, a genome-scale metabolic model of Chromobacterium violaceum (strain ATCC 12472 / DSM 30191 / JCM 1249 / NBRC 12614 / NCIMB 9131 / NCTC 9757): 43 reactions and 65 genes.
The model assigns no subsystems; reactions are grouped by the KEGG pathway of their KEGG reaction, so a group may be only a fragment of its pathway. Arrows are two-way because the pipeline did not curate directions.

- D-fructofuranose 1,6-bisphosphate(4-) <-> D-glyceraldehyde 3-phosphate + glycerone phosphate in the intracellular. D-fructose-1,6-bisphosphate D-glyceraldehyde-3-phosphate-lyase (glycerone-phosphate-forming) (EC 4.1.2.13), encoded by fba [CV_0187] or MetaCyc_GHUD_187_MONOMER.
- H(+) + NADH(2-) + 3-phosphonato-D-glyceroyl phosphate(4-) <-> D-glyceraldehyde 3-phosphate + NAD(+) + phosphate in the intracellular. D-glyceraldehyde-3-phosphate:NAD+ oxidoreductase (phosphorylating) (EC 1.2.1.12, 1.2.1.13, 1.2.1.59), encoded by gap [CV_0190] or gap [CV_0560] or MetaCyc_GHUD_190_MONOMER or MetaCyc_GHUD_570_MONOMER.
- glycerone phosphate <-> D-glyceraldehyde 3-phosphate in the intracellular. D-glyceraldehyde-3-phosphate aldose-ketose-isomerase (EC 5.3.1.1), encoded by tpiA [CV_0939] or MetaCyc_GHUD_953_MONOMER.
- H(+) + 3-phosphonato-D-glyceroyl phosphate(4-) + NADPH <-> NADP(+) + D-glyceraldehyde 3-phosphate + phosphate in the intracellular. D-glyceraldehyde-3-phosphate:NADP+ oxidoreductase (phosphorylating) (EC 1.2.1.13, 1.2.1.59), encoded by gap [CV_0190] or gap [CV_0560].
- H2O + NADP(+) + acetaldehyde <-> 2 H(+) + acetate + NADPH in the intracellular. Acetaldehyde:NADP+ oxidoreductase (EC 1.2.1.3, 1.2.1.4, 1.2.1.5), encoded by adh [CV_0393] or CV_RS12175 [CV_2491].
- H2O + acetaldehyde + NAD(+) <-> 2 H(+) + NADH(2-) + acetate in the intracellular. Acetaldehyde:NAD+ oxidoreductase (EC 1.17.1.4, 1.2.1.18, 1.2.1.19, 1.2.1.21, 1.2.1.22, 1.2.1.24, 1.2.1.28, 1.2.1.3, 1.2.1.31, 1.2.1.32, 1.2.1.36, 1.2.1.39, 1.2.1.41, 1.2.1.46, 1.2.1.47, 1.2.1.48, 1.2.1.5, 1.2.1.69, 1.2.1.8, 1.5.1.12), encoded by adh [CV_0393] or CV_RS12175 [CV_2491] or MetaCyc_GHUD_4196_MONOMER.
- diphosphate(3-) + AMP + acetyl-CoA(4-) <-> CoA + acetate + ATP in the intracellular. Acetate:CoA ligase (AMP-forming) (EC 6.2.1.1), encoded by acs [CV_3282] or MetaCyc_GHUD_1807_MONOMER or MetaCyc_GHUD_3363_MONOMER.
- CoA + acetate + ATP <-> acetyl-CoA(4-) + ADP + phosphate in the intracellular. Acetate:CoA ligase (ADP-forming) (EC 6.2.1.13), encoded by acs [CV_3282].
- dihydrolipoylprotein + acetyl-CoA(4-) <-> CoA + [Dihydrolipoyllysine-residue acetyltransferase] S-acetyldihydrolipoyllysine in the intracellular. acetyl-CoA:enzyme N6-(dihydrolipoyl)lysine S-acetyltransferase (EC 2.3.1.12), encoded by aceF [CV_0527] or aceE [CV_0526] or lpdA [CV_0528] or lpdA [CV_1074] or CV_RS09945 [CV_2037].
- H(+) + [Dihydrolipoyllysine-residue acetyltransferase] S-acetyldihydrolipoyllysine + Thiamine diphosphate <-> 2-Hydroxyethyl-ThPP + Enzyme N6-(lipoyl)lysine in the intracellular. R03270 (EC 1.2.4.1), encoded by aceE [CV_0526] or aceF [CV_0527] or lpdA [CV_0528] or lpdA [CV_1074] or CV_RS09945 [CV_2037].
- H(+) + H(+) + pyruvate + Thiamine diphosphate <-> CO(2) + 2-Hydroxyethyl-ThPP in the intracellular. pyruvate:thiamin diphosphate acetaldehydetransferase (decarboxylating) (EC 1.2.4.1, 2.2.1.6, 4.1.1.1), encoded by aceE [CV_0526] or ilvB [CV_0586] or ilvN [CV_0587] or CV_RS19245 [CV_3889] or aceF [CV_0527] or lpdA [CV_0528] or lpdA [CV_1074] or CV_RS09945 [CV_2037] or MetaCyc_GHUD_536_MONOMER.
- H(+) + CO(2) + reduced ferredoxin + acetyl-CoA(4-) <-> CoA + oxidized ferredoxin + pyruvate in the intracellular. pyruvate:ferredoxin 2-oxidoreductase (CoA-acetylating) (EC 1.2.7.-, 1.2.7.1), encoded by aceE [CV_0526] or aceF [CV_0527] or lpdA [CV_0528] or lpdA [CV_1074] or pflB [CV_1412] or CV_RS09945 [CV_2037].
- pyruvate + ATP <-> H(+) + ADP + phosphoenolpyruvate in the intracellular. ATP:pyruvate 2-O-phosphotransferase (EC 2.7.1.40), encoded by pyk [CV_0249] or ndk [CV_3542] or ppsA [CV_3709] or MetaCyc_GHUD_249_MONOMER.
- H2O + phosphoenolpyruvate <-> 2-phospho-D-glycerate in the intracellular. 2-phospho-D-glycerate hydro-lyase (phosphoenolpyruvate-forming) (EC 4.2.1.11), encoded by CV_3459 or MetaCyc_GHUD_3540_MONOMER or MetaCyc_GHUD_3541_MONOMER.
- 3-phospho-D-glycerate <-> 2-phospho-D-glycerate in the intracellular. 2-Phospho-D-glycerate 2,3-phosphomutase (EC 5.4.2.1, 5.4.2.4), encoded by CV_RS02430 [CV_0492] or CV_RS15820 [CV_3211] or gpmI [CV_3352] or MetaCyc_GHUD_502_MONOMER or MetaCyc_GHUD_3292_MONOMER or MetaCyc_GHUD_3434_MONOMER.
- CO(2) + ADP + phosphoenolpyruvate <-> ATP + oxaloacetate in the intracellular. ATP:oxaloacetate carboxy-lyase (transphosphorylating;phosphoenolpyruvate-forming) (EC 4.1.1.49), encoded by ppc [CV_0055].
- H(+) + oxaloacetate + GTP <-> CO(2) + GDP(2-) + phosphoenolpyruvate in the intracellular. GTP:oxaloacetate carboxy-lyase (adding GTP;phosphoenolpyruvate-forming) (EC 4.1.1.32), encoded by ppc [CV_0055].
- H(+) + CO(2) + phosphoenolpyruvate + IDP <-> ITP(3-) + oxaloacetate in the intracellular. ITP:oxaloacetate carboxy-lyase (adding ITP; phosphoenolpyruvate-forming) (EC 4.1.1.32, 4.1.1.49), encoded by ppc [CV_0055].
- H(+) + NADH(2-) + pyruvate <-> (S)-lactate + NAD(+) in the intracellular. (S)-Lactate:NAD+ oxidoreductase (EC 1.1.1.27), no gene assigned.
- H(+) + NADH(2-) + acetaldehyde <-> ethanol + NAD(+) in the intracellular. ethanol:NAD+ oxidoreductase (EC 1.1.1.1, 1.1.1.6, 1.1.1.71, 1.1.1.78), encoded by CV_RS03605 [CV_0740] or CV_RS03960 [CV_0808] or adhE [CV_1137] or yiaY [CV_2728] or MetaCyc_GHUD_752_MONOMER or MetaCyc_GHUD_820_MONOMER or MetaCyc_GHUD_1166_MONOMER or MetaCyc_GHUD_2106_MONOMER or MetaCyc_GHUD_2787_MONOMER.
- H(+) + NADPH + acetaldehyde <-> ethanol + NADP(+) in the intracellular. Ethanol:NADP+ oxidoreductase (EC 1.1.1.1, 1.1.1.184, 1.1.1.191, 1.1.1.2, 1.1.1.21, 1.1.1.215, 1.1.1.263, 1.1.1.265, 1.1.1.283, 1.1.1.71, 1.1.1.72, 1.1.1.79, 1.1.1.91), encoded by CV_RS03605 [CV_0740] or CV_RS03960 [CV_0808] or adhE [CV_1137] or yiaY [CV_2728].
- 2 H(+) + 2 ferrocytochrome c + acetaldehyde <-> 2 ferricytochrome c + ethanol in the intracellular. ethanol:cytochrome c oxidoreductase (EC 1.1.2.8), encoded by CV_RS03605 [CV_0740] or CV_RS03960 [CV_0808] or adhE [CV_1137] or yiaY [CV_2728].
- 2 H(+) + 2 a reduced cytochrome cL + acetaldehyde <-> ethanol + 2 Cytochrome cL in the intracellular. ethanol:cytochrome c oxidoreductase (EC 1.1.2.7), encoded by CV_RS03605 [CV_0740] or CV_RS03960 [CV_0808] or adhE [CV_1137] or yiaY [CV_2728].
- H(+) + NADH(2-) + Enzyme N6-(lipoyl)lysine <-> dihydrolipoylprotein + NAD(+) in the intracellular. enzyme N6-(dihydrolipoyl)lysine:NAD+ oxidoreductase (EC 1.8.1.4), encoded by lpdA [CV_0528] or lpdA [CV_1074] or CV_RS09945 [CV_2037] or CV_RS05245 [CV_1071] or odhB [CV_1072] or aceE [CV_0526] or aceF [CV_0527].
- H(+) + D-fructofuranose 1,6-bisphosphate(4-) + ADP <-> ATP + beta-D-fructofuranose 6-phosphate(2-) in the intracellular. ATP:D-fructose-6-phosphate 1-phosphotransferase (EC 2.7.1.11), encoded by CV_RS08555 [CV_1745] or CV_RS11860 [CV_2427] or MetaCyc_GHUD_1794_MONOMER.
- H2O + D-fructofuranose 1,6-bisphosphate(4-) <-> beta-D-fructofuranose 6-phosphate(2-) + phosphate in the intracellular. D-Fructose-1,6-bisphosphate 1-phosphohydrolase (EC 3.1.3.11), encoded by CV_RS11860 [CV_2427] or CV_RS08555 [CV_1745] or MetaCyc_GHUD_2483_MONOMER.
- beta-D-fructofuranose 6-phosphate(2-) <-> alpha-D-glucose 6-phosphate(2-) in the intracellular. alpha-D-Glucose 6-phosphate ketol-isomerase (EC 5.3.1.9), encoded by pgi [CV_0149] or pgi [CV_2369] or MetaCyc_GHUD_149_MONOMER or MetaCyc_GHUD_2425_MONOMER.
- 2 H(+) + alpha-D-glucose 6-phosphate(2-) + Protein histidine <-> D-glucopyranose + Protein N(pi)-phospho-L-histidine in the intracellular. Protein-N(pai)-phosphohistidine:sugar N(pai)-phosphotransferase (EC 2.7.1.69), encoded by ptsG [CV_0979].
- alpha-D-glucose 6-phosphate(2-) <-> alpha-D-glucose 1-phosphate(2-) in the intracellular. alpha-D-Glucose 1-phosphate 1,6-phosphomutase (EC 5.4.2.10, 5.4.2.2, 5.4.2.5, 5.4.2.6, 5.4.2.8), encoded by CV_RS10630 [CV_2172] or MetaCyc_GHUD_2227_MONOMER or MetaCyc_GHUD_3891_MONOMER.
- alpha-D-glucose 6-phosphate(2-) <-> beta-D-glucose 6-phosphate(2-) in the intracellular. alpha-D-Glucose 6-phosphate ketol-isomerase (EC 5.1.3.15, 5.3.1.9), encoded by pgi [CV_0149] or pgi [CV_2369] or CV_RS01505 [CV_0318].
- beta-D-fructofuranose 6-phosphate(2-) <-> beta-D-glucose 6-phosphate(2-) in the intracellular. D-glucose-6-phosphate aldose-ketose-isomerase (EC 5.3.1.9), encoded by pgi [CV_0149] or pgi [CV_2369] or MetaCyc_GHUD_149_MONOMER or MetaCyc_GHUD_2425_MONOMER.
- H(+) + beta-D-glucose 6-phosphate(2-) + ADP <-> beta-D-glucose + ATP in the intracellular. ATP:beta-D-glucose 6-phosphotransferase (EC 2.7.1.1, 2.7.1.2), encoded by CV_RS00655 [CV_0147] or MetaCyc_GHUD_147_MONOMER.
- beta-D-glucose <-> alpha-D-glucose in the intracellular. D-glucose 1-epimerase (EC 5.1.3.3), encoded by CV_RS06815 [CV_1395].
- H(+) + alpha-D-glucose 6-phosphate(2-) + ADP <-> ATP + alpha-D-glucose in the intracellular. ATP:alpha-D-glucose 6-phosphotransferase (EC 2.7.1.1, 2.7.1.2), encoded by CV_RS00655 [CV_0147].
- H2O + alpha-D-glucose 6-phosphate(2-) <-> phosphate + alpha-D-glucose in the intracellular. alpha-D-Glucose 6-phosphate phosphohydrolase (EC 3.1.3.9), encoded by CV_RS00655 [CV_0147].
- an oligophosphate + alpha-D-glucose <-> an oligophosphate + alpha-D-glucose 6-phosphate(2-) in the intracellular. Polyphosphate:D-glucose 6-phosphotransferase (EC 2.7.1.63), encoded by CV_RS00655 [CV_0147].
- beta-D-glucose + an oligophosphate <-> an oligophosphate + beta-D-glucose 6-phosphate(2-) in the intracellular. Polyphosphate:D-glucose 6-phosphotransferase (EC 2.7.1.63), encoded by CV_RS00655 [CV_0147].
- H2O + arbutin 6-phosphate <-> hydroquinone + beta-D-glucose 6-phosphate(2-) in the intracellular. Arbutin 6-phosphate glucohydrolase (EC 3.2.1.86), encoded by CV_RS06160 [CV_1272].
- H2O + salicin-6-phosphate <-> salicyl alcohol + beta-D-glucose 6-phosphate(2-) in the intracellular. Salicin 6-phosphate glucohydrolase (EC 3.2.1.86), encoded by CV_RS06160 [CV_1272].
- H(+) + AMP + beta-D-glucose 6-phosphate(2-) <-> beta-D-glucose + ADP in the intracellular. ADP:D-glucose 6-phosphotransferase (EC 2.7.1.147), encoded by CV_RS00655 [CV_0147].
- H(+) + AMP + alpha-D-glucose 6-phosphate(2-) <-> ADP + alpha-D-glucose in the intracellular. ADP:D-glucose 6-phosphotransferase (EC 2.7.1.147), encoded by CV_RS00655 [CV_0147].
- H(+) + AMP + D-fructofuranose 1,6-bisphosphate(4-) <-> ADP + beta-D-fructofuranose 6-phosphate(2-) in the intracellular. ADP:D-fructose-6-phosphate 1-phosphotransferase (EC 2.7.1.146), encoded by CV_RS08555 [CV_1745] or CV_RS11860 [CV_2427].
- 3-phosphonato-D-glyceroyl phosphate(4-) + ADP <-> 3-phospho-D-glycerate + ATP in the intracellular. ATP:3-phospho-D-glycerate 1-phosphotransferase (EC 2.7.2.3), encoded by CV_RS00870 [CV_0189] or MetaCyc_GHUD_189_MONOMER.

Genes: fba, MetaCyc_GHUD_187_MONOMER, adh, CV_RS12175, MetaCyc_GHUD_4196_MONOMER, CV_RS03605, CV_RS03960, adhE, yiaY, MetaCyc_GHUD_752_MONOMER, MetaCyc_GHUD_820_MONOMER, MetaCyc_GHUD_1166_MONOMER, MetaCyc_GHUD_2106_MONOMER, MetaCyc_GHUD_2787_MONOMER, aceE, ilvB, ilvN, CV_RS19245, aceF, lpdA, CV_RS09945, MetaCyc_GHUD_536_MONOMER, pyk, ndk, ppsA, MetaCyc_GHUD_249_MONOMER, CV_3459, MetaCyc_GHUD_3540_MONOMER, MetaCyc_GHUD_3541_MONOMER, CV_RS02430, CV_RS15820, gpmI, MetaCyc_GHUD_502_MONOMER, MetaCyc_GHUD_3292_MONOMER, MetaCyc_GHUD_3434_MONOMER, gap, MetaCyc_GHUD_190_MONOMER, MetaCyc_GHUD_570_MONOMER, tpiA, MetaCyc_GHUD_953_MONOMER, CV_RS08555, CV_RS11860, MetaCyc_GHUD_1794_MONOMER, MetaCyc_GHUD_2483_MONOMER, ptsG, pgi, MetaCyc_GHUD_149_MONOMER, MetaCyc_GHUD_2425_MONOMER, CV_RS10630, MetaCyc_GHUD_2227_MONOMER, MetaCyc_GHUD_3891_MONOMER, CV_RS00655, MetaCyc_GHUD_147_MONOMER, CV_RS01505, CV_RS06815, CV_RS05245, odhB, CV_RS00870, MetaCyc_GHUD_189_MONOMER, CV_RS06160, acs, MetaCyc_GHUD_1807_MONOMER, MetaCyc_GHUD_3363_MONOMER, pflB, ppc

Subsystem: Glycolysis / Gluconeogenesis